One subsystem of SRR9206212.asm1 (Gibbons-Lab/2021_microbiome_course_data), a genome-scale metabolic model of an organism or community that the file does not name: 138 reactions and 149 genes.
The model file names no subsystems; reactions are grouped by the subsystem or pathway that their identifiers have in BiGG, VMH, KEGG or MetaCyc, so a group may be only a fragment of its pathway.

- Chorismate + L-Glutamine => 4-amino-4-deoxychorismate + L-Glutamate in the cytosol. 4-amino-4-deoxychorismate synthase (EC 2.6.1.85), encoded by k79_635_17 or k79_761_8 or k79_761_9 or (k79_761_8 and k79_761_9).
- 4-amino-4-deoxychorismate => 4-Aminobenzoate + H+ + Pyruvate in the cytosol. 4-aminobenzoate synthase (EC 4.1.3.38), encoded by k79_330_53 or k79_401_104 or k79_742_7 or k79_761_7 or k79_761_8.
- 4-Aminobenzoate + 6-hydroxymethyl-dihydropterin pyrophosphate => Dihydropteroate + Diphosphate in the cytosol. Dihydropteroate synthase (EC 2.5.1.15), encoded by k79_761_6.
- ATP + Dihydropteroate + L-Glutamate => ADP + 7,8-Dihydrofolate + H+ + Phosphate in the cytosol. Dihydrofolate synthase (EC 6.3.2.12, 6.3.2.17), encoded by k79_401_175.
- 7,8-Dihydrofolate + H+ + NADPH <=> NADP+ + 5,6,7,8-Tetrahydrofolate in the cytosol. Dihydrofolate reductase (EC 1.5.1.3), encoded by k79_41_18 or k79_731_1 or k79_731_2 or k79_761_6.
- Glyceraldehyde 3-phosphate + H+ + Pyruvate => CO2 + 1-deoxy-D-xylulose 5-phosphate in the cytosol. 1-deoxy-D-xylulose 5-phosphate synthase (EC 2.2.1.7), encoded by k79_943_22.
- 1-deoxy-D-xylulose 5-phosphate + H+ + NADPH => 2-C-methyl-D-erythritol 4-phosphate + NADP+ in the cytosol. 1-deoxy-D-xylulose reductoisomerase (EC 1.1.1.267), encoded by k79_1114_13 or k79_465_8.
- 2-C-methyl-D-erythritol 4-phosphate + CTP + H+ => 4-(cytidine 5'-diphospho)-2-C-methyl-D-erythritol + Diphosphate in the cytosol. 2-C-methyl-D-erythritol 4-phosphate cytidylyltransferase (EC 2.7.7.60), encoded by k79_327_8 or k79_327_9.
- 4-(cytidine 5'-diphospho)-2-C-methyl-D-erythritol + ATP => 2-phospho-4-(cytidine 5'-diphospho)-2-C-methyl-D-erythritol + ADP + H+ in the cytosol. 4-(cytidine 5'-diphospho)-2-C-methyl-D-erythritol kinase (EC 2.7.1.148), encoded by k79_761_33.
- 2-phospho-4-(cytidine 5'-diphospho)-2-C-methyl-D-erythritol => 2-C-methyl-D-erythritol 2,4-cyclodiphosphate + CMP in the cytosol. 2-C-methyl-D-erythritol 2,4-cyclodiphosphate synthase (EC 4.6.1.12), encoded by k79_327_9.
- 2-C-methyl-D-erythritol 2,4-cyclodiphosphate + NADH => 1-hydroxy-2-methyl-2-(E)-butenyl 4-diphosphate + H2O + NAD+ in the cytosol. 2C-methyl-D-erythritol 2,4 cyclodiphosphate dehydratase, encoded by k79_401_3.
- 1-hydroxy-2-methyl-2-(E)-butenyl 4-diphosphate + H+ + NADH => Dimethylallyl diphosphate + H2O + NAD+ in the cytosol. 1-hydroxy-2-methyl-2-(E)-butenyl 4-diphosphate reductase (dmpp) (EC 1.17.1.2), encoded by k79_174_3 or k79_401_12.
- Dimethylallyl diphosphate + Isopentenyl diphosphate => Geranyl diphosphate + Diphosphate in the cytosol. Dimethylallyltranstransferase (EC 2.5.1.1), encoded by k79_174_19 or k79_943_23.
- Geranyl diphosphate + Isopentenyl diphosphate => Farnesyl diphosphate + Diphosphate in the cytosol. Geranyltranstransferase (EC 2.5.1.10), encoded by k79_1114_11 or k79_174_19 or k79_943_23.
- Farnesyl diphosphate + H2O + Protoheme => Heme O C49H56FeN4O5 + Diphosphate in the cytosol. Heme O synthase (EC 2.5.1.-), encoded by k79_984_7.
- Farnesyl diphosphate + 5 Isopentenyl diphosphate => All-trans-Octaprenyl diphosphate + 5 Diphosphate in the cytosol. Octaprenyl pyrophosphate synthase (EC 2.5.1.90), encoded by k79_174_19.
- 1,4-Dihydroxy-2-naphthoate + All-trans-Octaprenyl diphosphate => 2-Demethylmenaquinone 8 + CO2 + H+ + Diphosphate in the cytosol. 1,4-dihydroxy-2-naphthoate octaprenyltransferase, encoded by k79_993_15.
- 2-Demethylmenaquinone 8 + S-Adenosyl-L-methionine => S-Adenosyl-L-homocysteine + H+ + Menaquinone 8 in the cytosol. S-adenosylmethione:2-demethylmenaquinone methyltransferase, encoded by k79_174_18.
- 1,4-Dihydroxy-2-naphthoate + H+ + All-trans-Octaprenyl diphosphate => 2-Demethylmenaquinol 8 + CO2 + Diphosphate in the cytosol. 1,4-dihydroxy-2-naphthoate octaprenyltransferase (EC 2.5.1.74), encoded by k79_993_15.
- 2-Demethylmenaquinol 8 + S-Adenosyl-L-methionine => S-Adenosyl-L-homocysteine + H+ + Menaquinol 8 in the cytosol. S-adenosylmethione:2-demthylmenaquinole methyltransferase (menaquinone 8) (EC 2.1.1.163), encoded by k79_174_18.
- 4-Hydroxybenzoate + All-trans-Octaprenyl diphosphate => 3-Octaprenyl-4-hydroxybenzoate + Diphosphate in the cytosol. Hydroxybenzoate octaprenyltransferase (EC 2.5.1.39), no gene assigned.
- 3-Octaprenyl-4-hydroxybenzoate + H+ => 2-Octaprenylphenol + CO2 in the cytosol. Octaprenyl-hydroxybenzoate decarboxylase (EC 4.1.1.98), no gene assigned.
- 2-Octaprenylphenol + 0.5 O2 => 2-Octaprenyl-6-hydroxyphenol in the cytosol. 2-Octaprenylphenol hydroxylase, encoded by k79_369_9.
- Farnesyl diphosphate + 8 Isopentenyl diphosphate + H+ => 8 Diphosphate + Undecaprenyl diphosphate in the cytosol. Undecaprenyl diphosphate synthase (EC 2.5.1.31), encoded by k79_1114_11 or (k79_1114_11 and k79_174_19).
- Isopentenyl diphosphate <=> Dimethylallyl diphosphate in the cytosol. Isopentenyl-diphosphate D-isomerase (EC 5.3.3.2), encoded by k79_174_4.
- 1-hydroxy-2-methyl-2-(E)-butenyl 4-diphosphate + H+ + NADH => H2O + Isopentenyl diphosphate + NAD+ in the cytosol. 1-hydroxy-2-methyl-2-(E)-butenyl 4-diphosphate reductase (ipdp) (EC 1.17.1.2), encoded by k79_174_3 or k79_401_12.
- ATP + L-Cysteine + 1-deoxy-D-xylulose 5-phosphate + L-Tyrosine => 4-Hydroxy-benzyl alcohol + 4-Methyl-5-(2-phosphoethyl)-thiazole + L-Alanine + AMP + CO2 + H2O + H+ + Diphosphate in the cytosol. Thiazole phosphate synthesis, encoded by k79_340_39 or k79_401_117 or k79_812_23 or (k79_215_26 and k79_853_3) or (k79_340_38 and k79_340_39) or (k79_340_38 and k79_401_117) or (k79_340_38 and k79_812_23) or (k79_340_39 and k79_401_117) or (k79_340_38 and k79_340_39 and k79_401_117).
- 2-Methyl-4-amino-5-hydroxymethylpyrimidine diphosphate + 4-Methyl-5-(2-phosphoethyl)-thiazole + H+ => Diphosphate + Thiamin monophosphate in the cytosol. Thiamine-phosphate diphosphorylase (EC 2.5.1.3), encoded by k79_340_37 or k79_340_42 or k79_976_2.
- ATP + Thiamin monophosphate => ADP + Thiamine diphosphate in the cytosol. Thiamine-phosphate kinase (EC 2.7.4.16), no gene assigned.
- 2-Oxoglutarate + H+ + Thiamine diphosphate => CO2 + Succinate semialdehyde-thiamin diphosphate anion in the cytosol. 2-oxoglutarate decarboxylase (EC 4.1.1.71), encoded by k79_993_17.
- Isochorismate + Succinate semialdehyde-thiamin diphosphate anion => 2-Succinyl-6-hydroxy-2,4-cyclohexadiene-1-carboxylate + Pyruvate + Thiamine diphosphate in the cytosol. 2-succinyl-6-hydroxy-2,4-cyclohexadiene 1-carboxylate synthase, encoded by k79_993_17.
- 2-Succinyl-6-hydroxy-2,4-cyclohexadiene-1-carboxylate => H2O + O-Succinylbenzoate in the cytosol. O-succinylbenzoate-CoA synthase (EC 4.2.1.113), encoded by k79_993_21.
- ATP + CoA + O-Succinylbenzoate => AMP + Diphosphate + O-Succinylbenzoyl-CoA in the cytosol. O-succinylbenzoate-CoA ligase (EC 6.2.1.26), encoded by k79_993_20.
- H+ + O-Succinylbenzoyl-CoA => 1,4-dihydroxy-2-napthoyl-CoA + H2O in the cytosol. 1,4-dihydroxy-2-napthoyl-CoA synthase, encoded by k79_993_19.
- 1,4-dihydroxy-2-napthoyl-CoA + H2O => CoA + 1,4-Dihydroxy-2-naphthoate + H+ in the cytosol. 1,4-dihydroxy-2-napthoyl-CoA thioesterase, encoded by k79_40_21 or k79_921_17.
- O-Succinylbenzoyl-CoA => CoA + 1,4-Dihydroxy-2-naphthoate in the cytosol. Naphthoate synthase (EC 4.1.3.36), encoded by k79_927_10 or k79_993_19.
- H2O + Thiamine diphosphate => H+ + Phosphate + Thiamin monophosphate in the cytosol. Thiamin pyrophosphatase (EC 3.6.1.-, 3.6.1.15), encoded by k79_401_199 or k79_819_1.
- L-Alanine + Pyridoxal 5'-phosphate => Pyridoxamine 5'-phosphate + Pyruvate in the cytosol. Alanine transaminase, encoded by k79_764_46.
- H2O + Pyridoxamine 5'-phosphate => Phosphate + Pyridoxamine in the cytosol. Hypothetical enyme (EC 3.1.3.74), no gene assigned.
- L-Alanine + H+ + Pimeloyl-CoA <=> 8-Amino-7-oxononanoate + CO2 + CoA in the cytosol. 8-amino-7-oxononanoate synthase (EC 2.3.1.47), encoded by k79_359_32 or k79_874_26.
- 8-Amino-7-oxononanoate + S-Adenosyl-L-methionine <=> S-Adenosyl-4-methylthio-2-oxobutanoate + 7,8-Diaminononanoate in the cytosol. Adenosylmethionine-8-amino-7-oxononanoate transaminase (EC 2.6.1.62), encoded by k79_359_30.
- ATP + CO2 + 7,8-Diaminononanoate => ADP + Dethiobiotin + 3 H+ + Phosphate in the cytosol. Dethiobiotin synthase (EC 6.3.3.3), encoded by k79_359_31.
- L-Cysteine + Dethiobiotin <=> L-Alanine + Biotin + 2 H+ in the cytosol. Biotin synthase (ala-L producing), encoded by k79_359_35.
- Dethiobiotin + 2 Sulfur <=> Biotin + Hydrogen sulfide in the cytosol. Biotin synthase (EC 2.8.1.6), encoded by k79_359_35.
- S-Adenosyl-L-methionine + Dethiobiotin + Sulfur => Biotin + 5'-Deoxyadenosine + H+ + L-Methionine in the cytosol. Biotin synthase (EC 2.8.1.6), encoded by k79_359_35.
- 5'-Deoxyadenosine + H2O => 5'-deoxyribose + Adenine in the cytosol. 5'-deoxyadenosine nuclosidase, encoded by k79_401_94.
- 2 S-Adenosyl-L-methionine + Dethiobiotin + Sulfur => Biotin + 2 5'-Deoxyadenosine + 2 L-Methionine in the cytosol. DTBTST, encoded by k79_359_35.
- ATP + L-Glutamate + TRNA (Glu) => AMP + L-Glutamyl-tRNA(Glu) + Diphosphate in the cytosol. Glutamyl-tRNA synthetase (EC 6.1.1.17, 6.1.1.24), encoded by k79_327_10.
- L-Glutamyl-tRNA(Glu) + H+ + NADPH => L-Glutamate 1-semialdehyde + NADP+ + TRNA (Glu) in the cytosol. Glutamyl-tRNA reductase (EC 1.2.1.70), encoded by k79_401_184.
- L-Glutamate 1-semialdehyde <=> 5-Amino-4-oxopentanoate in the cytosol. Glutamate-1-semialdehyde aminotransferase (EC 5.4.3.8), encoded by k79_401_179 or k79_813_8.
- 2 5-Amino-4-oxopentanoate => 2 H2O + H+ + Porphobilinogen in the cytosol. Porphobilinogen synthase (EC 4.2.1.24), encoded by k79_401_180.
- H2O + 4 Porphobilinogen => Hydroxymethylbilane + 4 Ammonium in the cytosol. Hydroxymethylbilane synthase (EC 2.5.1.61, 4.3.1.8), encoded by k79_401_182.
- Hydroxymethylbilane => H2O + Uroporphyrinogen III in the cytosol. Uroporphyrinogen-III synthase (EC 4.2.1.75), encoded by k79_1017_7 or k79_401_181 or k79_742_37.
- 2 S-Adenosyl-L-methionine + Uroporphyrinogen III => 2 S-Adenosyl-L-homocysteine + Dihydrosirohydrochlorin + H+ in the cytosol. Uroporphyrinogen methyltransferase (EC 2.1.1.107), encoded by k79_1017_7 or k79_742_37 or (k79_742_37 and k79_742_39).
- Dihydrosirohydrochlorin + NAD+ => H+ + NADH + Sirohydrochlorin in the cytosol. Sirohydrochlorin dehydrogenase (NAD) (EC 1.3.1.76), encoded by k79_1017_7 or k79_1017_9 or k79_742_37 or (k79_742_37 and k79_742_39).
- Fe2+ + Sirohydrochlorin => 3 H+ + Siroheme in the cytosol. Sirohydrochlorin ferrochelatase (EC 4.99.1.4), encoded by k79_742_37 or (k79_742_37 and k79_742_39).
- 4 H+ + Uroporphyrinogen III => 4 CO2 + Coproporphyrinogen III in the cytosol. Uroporphyrinogen decarboxylase (uroporphyrinogen III) (EC 4.1.1.37), encoded by k79_68_26.
- Coproporphyrinogen III + 2 H+ + O2 => 2 CO2 + 2 H2O + Protoporphyrinogen IX in the cytosol. Coproporphyrinogen oxidase (O2 required) (EC 1.3.3.3), encoded by k79_329_12 or k79_401_39.
- 1.5 O2 + Protoporphyrinogen IX => 3 H2O + Protoporphyrin in the cytosol. Protoporphyrinogen oxidase (aerobic) (EC 1.3.3.4), encoded by k79_68_28 or k79_75_9 or k79_764_32.
- Fe2+ + Protoporphyrin => 2 H+ + Protoheme in the cytosol. Ferrochelatase (EC 4.99.1.1), encoded by k79_348_14.
- 2 S-Adenosyl-L-methionine + Coproporphyrinogen III => 2 CO2 + 2 5'-Deoxyadenosine + 2 L-Methionine + Protoporphyrinogen IX in the cytosol. Oxygen Independent coproporphyrinogen-III oxidase (EC 1.3.98.3, 1.3.99.22), encoded by k79_329_12 or k79_401_39.
- L-Glutamate + 2-Oxo-3-hydroxy-4-phosphobutanoate <=> 2-Oxoglutarate + O-Phospho-4-hydroxy-L-threonine in the cytosol. O-Phospho-4-hydroxy-L-threonine:2-oxoglutarate aminotransferase (EC 2.6.1.52), encoded by k79_841_5.
- 2-Oxoglutarate + H+ + Isochorismate => 2-succinyl-5-enolpyruvyl-6-hydroxy-3-cyclohexene-1-carboxylate + CO2 in the cytosol. 2-succinyl-5-enolpyruvyl-6-hydroxy-3-cyclohexene-1-carboxylate synthase (EC 2.2.1.9), encoded by k79_993_17.
- 2-succinyl-5-enolpyruvyl-6-hydroxy-3-cyclohexene-1-carboxylate => 2-Succinyl-6-hydroxy-2,4-cyclohexadiene-1-carboxylate + Pyruvate in the cytosol. 2-succinyl-6-hydroxy-2,4-cyclohexadiene 1-carboxylate synthase (EC 4.2.99.20), encoded by k79_993_17 or k79_993_18 or k79_993_98.
- H2O + O-Phospho-4-hydroxy-L-threonine => 4-Hydroxy-L-threonine + Phosphate in the cytosol. 4-Hydroxy-L-threonine synthase (EC 4.2.3.1), encoded by k79_142_2.
- 4-Hydroxy-L-threonine + ATP => ADP + H+ + O-Phospho-4-hydroxy-L-threonine in the cytosol. 4-Hydroxy-L-threonine kinase (EC 2.7.1), no gene assigned.
- Glyceraldehyde 3-phosphate + L-Glutamine + D-Ribulose 5-phosphate <=> L-Glutamate + 3 H2O + H+ + Phosphate + Pyridoxal 5'-phosphate in the cytosol. Pyridoxal 5-phosphate synthase (EC 4.3.3.6), encoded by k79_622_4 or (k79_622_4 and k79_622_5).
- D-Alanine + Pyridoxal 5'-phosphate => Pyridoxamine 5'-phosphate + Pyruvate in the cytosol. D-alanine transaminase, encoded by k79_764_46.
- H2O + Pyridoxal 5'-phosphate => Phosphate + Pyridoxal in the cytosol. Pyridoxal 5-phosphate phosphatase (EC 3.1.3.74), encoded by k79_348_26 or k79_434_25 or k79_812_1.
- 5-amino-1-(5-phospho-D-ribosyl)imidazole + H2O + NAD+ => 4-Amino-2-methyl-5-phosphomethylpyrimidine + 2 Formate + 3 H+ + NADH in the cytosol. 4-amino-2-methyl-5-phosphomethylpyrimidine synthetase, encoded by k79_6_1.
- 4-Amino-2-methyl-5-phosphomethylpyrimidine + ATP => 2-Methyl-4-amino-5-hydroxymethylpyrimidine diphosphate + ADP in the cytosol. Phosphomethylpyrimidine kinase (EC 2.7.4.7), encoded by k79_1092_55 or k79_340_37.
- 2-Methyl-4-amino-5-hydroxymethylpyrimidine diphosphate + H2O => 4-Amino-2-methyl-5-phosphomethylpyrimidine + H+ + Phosphate in the cytosol. 2-Methyl-4-amino-5-hydroxymethylpyrimidine diphosphatase, encoded by k79_434_25 or k79_819_1.
- L-Aspartate + H+ => Beta-Alanine + CO2 in the cytosol. Aspartate 1-decarboxylase (EC 4.1.1.11, 4.1.1.15), encoded by k79_174_46.
- Beta-Alanine + ATP + (R)-Pantoate => AMP + H+ + (R)-Pantothenate + Diphosphate in the cytosol. Pantothenate synthase (EC 6.3.2.1), encoded by k79_174_45.
- ATP + (R)-Pantothenate => D-4'-Phosphopantothenate + ADP + H+ in the cytosol. Pantothenate kinase (EC 2.7.1.33), encoded by k79_28_5 or k79_401_100 or k79_761_12.
- D-4'-Phosphopantothenate + CTP + L-Cysteine => N-((R)-4-Phosphopantothenoyl)-L-cysteine + CMP + H+ + Diphosphate in the cytosol. Phosphopantothenate-cysteine ligase (EC 6.3.2.5), encoded by k79_41_36.
- N-((R)-4-Phosphopantothenoyl)-L-cysteine + H+ => CO2 + Pantetheine 4'-phosphate in the cytosol. Phosphopantothenoylcysteine decarboxylase (EC 4.1.1.36), encoded by k79_41_36.
- ATP + H+ + Pantetheine 4'-phosphate => Dephospho-CoA + Diphosphate in the cytosol. Pantetheine-phosphate adenylyltransferase (EC 2.7.7.3), encoded by k79_1055_11 or k79_923_18.
- ATP + Dephospho-CoA => ADP + CoA + H+ in the cytosol. Dephospho-CoA kinase (EC 2.7.1.24), encoded by k79_923_18.
- ATP + CoA + Pimelate => AMP + Pimeloyl-CoA + Diphosphate in the cytosol. 6-carboxyhexanoate-CoA ligase (EC 6.2.1.14), no gene assigned.
- Chorismate => 4-Hydroxybenzoate + Pyruvate in the cytosol. Chorismate pyruvate lyase (EC 4.1.3.40), encoded by k79_761_7.
- D-Ribulose 5-phosphate => 3,4-dihydroxy-2-butanone 4-phosphate + Formate in the cytosol. 3,4-Dihydroxy-2-butanone-4-phosphate synthase (EC 4.1.99.12), encoded by k79_359_38.
- 4-(1-D-Ribitylamino)-5-aminouracil + 3,4-dihydroxy-2-butanone 4-phosphate => 6,7-Dimethyl-8-(1-D-ribityl)lumazine + 2 H2O + Phosphate in the cytosol. Riboflavin synthase (EC 2.5.1.78, 2.5.1.9), encoded by k79_359_37 or k79_359_39 or (k79_359_37 and k79_359_39).
- 2 6,7-Dimethyl-8-(1-D-ribityl)lumazine => 4-(1-D-Ribitylamino)-5-aminouracil + Riboflavin C17H20N4O6 in the cytosol. Riboflavin synthase (EC 2.5.1.9), encoded by k79_359_37 or k79_359_39 or (k79_359_37 and k79_359_39).
- H+ + NADPH + Riboflavin C17H20N4O6 => NADP+ + Reduced riboflavin in the cytosol. Flavin reductase (EC 1.5.1.30, 1.5.1.41), encoded by k79_783_1 or k79_801_4.
- ATP + Riboflavin C17H20N4O6 => ADP + FMN C17H19N4O9P + H+ in the cytosol. Riboflavin kinase (EC 2.7.1.26), encoded by k79_1114_25.
- ATP + FMN C17H19N4O9P + H+ => FAD + Diphosphate in the cytosol. FMN adenylyltransferase (EC 2.7.7.2), encoded by k79_1114_25.
- FMN C17H19N4O9P + H+ + NADH => Reduced FMN + NAD+ in the cytosol. FMN reductase (EC 1.5.1.-, 1.5.1.36, 1.5.1.39, 1.5.1.41, 1.5.1.42), encoded by k79_20_4 or k79_352_16.
- FMN C17H19N4O9P + H+ + NADPH => Reduced FMN + NADP+ in the cytosol. FMN reductase (EC 1.5.1.-, 1.5.1.38, 1.5.1.39), encoded by k79_20_4 or k79_783_1 or k79_801_4.
- 2,3-dihydroxybenzoylserine + H2O => 2,3-Dihydroxybenzoate + L-Serine in the cytosol. 2 3 dihydroxybenzoylserine hydrolase, no gene assigned.
- 2,3-Dihydro-2,3-dihydroxybenzoate + NAD+ <=> 2,3-Dihydroxybenzoate + H+ + NADH in the cytosol. 2,3-dihydro-2,3-dihydroxybenzoate dehydrogenase (EC 1.3.1.28), encoded by k79_24_5 or k79_41_18.
- 2,3-Dihydroxybenzoate + ATP + H+ => (2,3-Dihydroxybenzoyl)adenylate + Diphosphate in the cytosol. 2,3-dihydroxybenzoate adenylate synthase (EC 2.7.7.58), encoded by k79_24_3.
- 3 (2,3-Dihydroxybenzoyl)adenylate + 3 L-seryl-AMP => 6 AMP + Enterochelin + 10 H+ in the cytosol. Enterochelin synthase, no gene assigned.
- ATP + H+ + L-Serine <=> Diphosphate + L-seryl-AMP in the cytosol. (L-seryl)adenylate synthase, encoded by k79_386_11.
- ATP + 1-deoxy-D-xylulose => ADP + 1-deoxy-D-xylulose 5-phosphate + H+ in the cytosol. 1-Deoxy-D-xylulose kinase (EC 2.7.1), encoded by k79_532_13 or k79_791_6.
- D-Erythrose 4-phosphate + H2O + NAD+ <=> 4-Phospho-D-erythronate + 2 H+ + NADH in the cytosol. Erythrose 4-phosphate dehydrogenase (EC 1.2.1.72), encoded by k79_473_12 or k79_923_17.
- 4-Phospho-D-erythronate + NAD+ <=> H+ + NADH + 2-Oxo-3-hydroxy-4-phosphobutanoate in the cytosol. Erythronate 4-phosphate (4per) dehydrogenase (EC 1.1.1.290), encoded by k79_841_4.
- FAD + H+ + NADPH => FADH2 + NADP+ in the cytosol. FAD reductase (EC 1.5.1.30, 1.5.1.45), encoded by k79_783_1.
- ATP + GDP => AMP + H+ + Guanosine 3',5'-bis(diphosphate) in the cytosol. GDP diphosphokinase (EC 2.7.6.5), encoded by k79_260_14 or k79_401_127.
- H2O + Guanosine 3',5'-bis(diphosphate) => GDP + Diphosphate in the cytosol. Guanosine-3',5'-bis(diphosphate) 3'-diphosphatase (EC 3.1.7.2), encoded by k79_188_1 or k79_260_14 or k79_401_127 or k79_761_22.
- Reduced glutathione + H2O => Cys Gly + L-Glutamate in the periplasm. Glutathione hydralase (periplasmic) (EC 3.4.19.13), no gene assigned.
- GTP + H2O => 2-Amino-4-hydroxy-6-(erythro-1,2,3-trihydroxypropyl)dihydropteridine triphosphate + Formate + H+ in the cytosol. GTP cyclohydrolase I (EC 3.5.4.16), encoded by k79_174_16.
- 2-Amino-4-hydroxy-6-(erythro-1,2,3-trihydroxypropyl)dihydropteridine triphosphate + H2O => Dihydroneopterin monophosphate + H+ + Diphosphate in the cytosol. Dihydroneopterin triphosphate pyrophosphatase (EC 3.6.1.67), encoded by k79_150_4 or k79_318_3 or k79_359_55 or k79_41_41 or k79_471_19 or k79_498_8 or k79_502_3 or k79_993_87.
- Dihydroneopterin monophosphate + H2O => Dihydroneopterin + Phosphate in the cytosol. Dihydroneopterin monophosphate dephosphorylase (EC 3.6.1.-), encoded by k79_318_3 or k79_401_68 or k79_41_41 or k79_471_19 or k79_498_8 or k79_502_3.
- Dihydroneopterin <=> 6-hydroxymethyl dihydropterin + Glycolaldehyde in the cytosol. Dihydroneopterin aldolase reversible (EC 4.1.2.25), encoded by k79_761_5 or k79_768_43.
- 6-hydroxymethyl dihydropterin + ATP => 6-hydroxymethyl-dihydropterin pyrophosphate + AMP + H+ in the cytosol. 6-hydroxymethyl-dihydropterin pyrophosphokinase (EC 2.7.6.3), encoded by k79_761_4 or k79_761_6.
- GTP + 3 H2O => 2,5-Diamino-6-(ribosylamino)-4-(3H)-pyrimidinone 5'-phosphate + Formate + 2 H+ + Diphosphate in the cytosol. GTP cyclohydrolase II (25drapp) (EC 3.5.4.25), encoded by k79_359_38.
- 2,5-Diamino-6-(ribosylamino)-4-(3H)-pyrimidinone 5'-phosphate + H2O + H+ => 5-Amino-6-(5'-phosphoribosylamino)uracil + Ammonium in the cytosol. Diaminohydroxyphosphoribosylaminopryrimidine deaminase (25drapp) (EC 3.5.4.26), encoded by k79_359_40.
- 5-Amino-6-(5'-phosphoribosylamino)uracil + H+ + NADPH => 5-Amino-6-(5'-phosphoribitylamino)uracil + NADP+ in the cytosol. 5-amino-6-(5-phosphoribosylamino)uracil reductase (EC 1.1.1.193), encoded by k79_359_40.
- 5-Amino-6-(5'-phosphoribitylamino)uracil + H2O => 4-(1-D-Ribitylamino)-5-aminouracil + Phosphate in the cytosol. Pyrimidine phosphatase (EC 3.1.3.-, 3.1.3.104), encoded by k79_1055_16 or (k79_359_37 and k79_359_39).
- ATP + GTP => AMP + Guanosine 3'-diphosphate 5'-triphosphate + H+ in the cytosol. GTP diphosphokinase (EC 2.7.6.5), encoded by k79_188_1 or k79_260_14 or k79_401_127.
- Guanosine 3'-diphosphate 5'-triphosphate + H2O => GTP + Diphosphate in the cytosol. Guanosine 3'-diphosphate 5'-triphosphate 3'-diphosphatase (EC 3.1.7.2), encoded by k79_401_127 or k79_761_22.
- 4-Methyl-5-(2-hydroxyethyl)-thiazole + ATP => 4-Methyl-5-(2-phosphoethyl)-thiazole + ADP + H+ in the cytosol. Hydroxyethylthiazole kinase (EC 2.7.1.50), encoded by k79_976_2 or k79_976_3.
- 4-Amino-5-hydroxymethyl-2-methylpyrimidine + ATP => 4-Amino-2-methyl-5-phosphomethylpyrimidine + ADP + H+ in the cytosol. Hydroxymethylpyrimidine kinase (ATP) (EC 2.7.1.49), encoded by k79_1092_55 or k79_340_37.
- Chorismate <=> Isochorismate in the cytosol. Isochorismate synthase (EC 5.4.4.2), encoded by k79_24_4 or k79_993_16 or k79_993_17.
- H2O + Isochorismate => 2,3-Dihydro-2,3-dihydroxybenzoate + Pyruvate in the cytosol. Isochorismatase (EC 3.3.2.1), encoded by k79_24_2 or k79_579_3.
- ATP + Lipoate + H+ => Lipoyl-AMP + Diphosphate in the cytosol. Lipoate-ATP adenylate transferase (EC 2.7.7.63, 6.3.1.20), encoded by k79_68_42.
- Lipoyl-AMP => AMP + Lipoate (protein bound) in the cytosol. Lipoyl-adenylate protein ligase, encoded by k79_68_42.
- ATP + L-Threonine => ADP + H+ + L-Threonine O-3-phosphate in the cytosol. L threonine kinase (EC 2.7.1.177), encoded by k79_41_29.
- 3-Methyl-2-oxobutanoate + H2O + 5,10-Methylenetetrahydrofolate => 2-Dehydropantoate + 5,6,7,8-Tetrahydrofolate in the cytosol. 3-methyl-2-oxobutanoate hydroxymethyltransferase (EC 2.1.2.11), encoded by k79_174_44.
- 2-Dehydropantoate + H+ + NADPH => NADP+ + (R)-Pantoate in the cytosol. 2-dehydropantoate 2-reductase (EC 1.1.1.169), encoded by k79_1055_2 or k79_742_10.
- H2O + NAD+ => AMP + 2 H+ + NMN in the cytosol. NAD diphosphatase (EC 3.6.1.22, 3.6.1.9), encoded by k79_318_5 or k79_40_30 or k79_465_1 or k79_816_4 or k79_921_35 or k79_926_3.
- ATP + H+ + NMN => NAD+ + Diphosphate in the cytosol. Nicotinamide-nucleotide adenylyltransferase (EC 2.7.7.1, 2.7.7.18), encoded by k79_318_3 or k79_401_54 or k79_401_82.
- H2O + NMN => Ammonium + Nicotinate D-ribonucleotide in the cytosol. Nicotinamide-nucleotide amidase (EC 3.5.1.42), no gene assigned.
- ATP + NAD+ => ADP + H+ + NADP+ in the cytosol. NAD kinase (EC 2.7.1.23), encoded by k79_215_21 or k79_260_15.
- H2O + NAD+ => ADPribose + H+ + Nicotinamide in the cytosol. NAD nucleosidase (EC 3.2.2.5, 3.2.2.6, 3.5.1.-), no gene assigned.
- ATP + Deamino-NAD+ + Ammonium => AMP + H+ + NAD+ + Diphosphate in the cytosol. NAD synthase (nh3) (EC 6.3.1.5, 6.3.5.1), encoded by k79_558_9.
- ATP + H2O + Nicotinate + 5-Phospho-alpha-D-ribose 1-diphosphate => ADP + Nicotinate D-ribonucleotide + Phosphate + Diphosphate in the cytosol. Nicotinic acid mononucleotide pyrophosphorylase (EC 6.3.4.21), encoded by k79_874_5.
- Dihydroxyacetone phosphate + L-Glutamine + D-Ribulose 5-phosphate => L-Glutamate + 3 H2O + H+ + Phosphate + Pyridoxal 5'-phosphate in the cytosol. PDBL_3, encoded by k79_622_4 and k79_622_5.
- Dihydroxyacetone phosphate + L-Glutamine + Alpha-D-Ribose 5-phosphate => L-Glutamate + 3 H2O + H+ + Phosphate + Pyridoxal 5'-phosphate in the cytosol. PDBL_4, encoded by k79_622_4 and k79_622_5.
- ATP + N Ribosylnicotinamide => ADP + H+ + NMN in the cytosol. Ribosylnicotinamide kinase (EC 2.7.1.22), no gene assigned.
- S-Adenosyl-L-methionine + NADPH + L-Tyrosine => P-Cresol + 5'-Deoxyadenosine + Dehydroglycine + H+ + L-Methionine + NADP+ in the cytosol. Tyrosine lyase (EC 4.1.99.19), encoded by k79_340_39.
- Dihydroxyacetone phosphate + Iminoaspartate => 2 H2O + Phosphate + Quinolinate in the cytosol. Quinolinate synthase (EC 2.5.1.72), no gene assigned.
- 2 H+ + 5-Phospho-alpha-D-ribose 1-diphosphate + Quinolinate => CO2 + Nicotinate D-ribonucleotide + Diphosphate in the cytosol. Nicotinate-nucleotide diphosphorylase (carboxylating) (EC 2.4.2.19), no gene assigned.
- 2 [4Fe-4S] iron-sulfur cluster + Hydrogen peroxide + 2 H+ => 2 [3Fe-4S] damaged iron-sulfur cluster + 2 Iron (Fe3+) + 2 H2O in the cytosol. Iron-sulfur cluster damage (peroxide, spontaneous), spontaneous (no gene).
- [3Fe-4S] damaged iron-sulfur cluster + Fe2+ => [4Fe-4S] iron-sulfur cluster in the cytosol. Iron-sulfur cluster repair, encoded by k79_1017_4.
- H2O + Pyridoxine 5'-phosphate => Phosphate + Pyridoxine in the cytosol. Pyridoxine 5-phosphate phosphatase (EC 3.1.3.74), encoded by k79_348_26.
- ATP + Pyridoxine => ADP + H+ + Pyridoxine 5'-phosphate in the cytosol. Pyridoxine kinase (EC 2.7.1.35), no gene assigned.

Subsystem: Cofactor and Prosthetic Group Biosynthesis